Pathway: Biosynthesis of secondary metabolites - Salinicoccus sp. HZC-1 (part 2 of 2)
KEGG pathway sahz01110
Organism: Salinicoccus sp. HZC-1 (Prokaryotes > Bacteria > Bacilli > Salinicoccus)
Projected from a reference pathway through KEGG orthologs, so not all of it need apply to this organism.
Only part of this genome's gene assignments is listed here.

## Further reactions
* (2S,4S)-4-Hydroxy-2,3,4,5-tetrahydrodipicolinate <=> 2,3,4,5-Tetrahydrodipicolinate. 2,3,4,5-Tetrahydrodipicolinate + NAD+ + H2O <=> (2S,4S)-4-Hydroxy-2,3,4,5-tetrahydrodipicolinate + NADH + H+ (R04198, EC 1.17.1.8). Catalysed by 4-hydroxy-tetrahydrodipicolinate reductase: dapB (ACKRAT_07440).
* (2S,4S)-4-Hydroxy-2,3,4,5-tetrahydrodipicolinate <=> 2,3,4,5-Tetrahydrodipicolinate. 2,3,4,5-Tetrahydrodipicolinate + NADP+ + H2O <=> (2S,4S)-4-Hydroxy-2,3,4,5-tetrahydrodipicolinate + NADPH + H+ (R04199, EC 1.17.1.8). Catalysed by 4-hydroxy-tetrahydrodipicolinate reductase: dapB.
* meso-2,6-Diaminoheptanedioate <=> L-Lysine. meso-2,6-Diaminoheptanedioate <=> L-Lysine + CO2 (R00451, EC 4.1.1.20). Catalysed by diaminopimelate decarboxylase: lysA (ACKRAT_07420).
* (S)-Malate <=> Oxaloacetate. (S)-Malate + NAD+ <=> Oxaloacetate + NADH + H+ (R00342, EC 1.1.1.37). Catalysed by malate dehydrogenase: mdh (ACKRAT_07915).
* Chorismate <=> Anthranilate. Chorismate + Ammonia <=> Anthranilate + Pyruvate + H2O (R00985, EC 4.1.3.27). Catalysed by anthranilate synthase component I: trpE (ACKRAT_09740).
* Chorismate <=> Anthranilate. Chorismate + L-Glutamine <=> Anthranilate + Pyruvate + L-Glutamate (R00986, EC 4.1.3.27). Catalysed by anthranilate synthase component I: trpE.
* Indoleglycerol phosphate <=> L-Tryptophan. L-Serine + Indoleglycerol phosphate <=> L-Tryptophan + D-Glyceraldehyde 3-phosphate + H2O (R02722, EC 4.2.1.20). Catalysed by tryptophan synthase alpha chain: trpA; tryptophan synthase beta chain: trpB.
* Presqualene diphosphate <=> 4,4'-Diapophytoene. Presqualene diphosphate <=> 4,4'-Diapophytoene + Diphosphate (R09793, EC 2.5.1.96). Catalysed by 4,4'-diapophytoene synthase: ACKRAT_11235.
* Acetyl-CoA <=> Malonyl-CoA. ATP + Acetyl-CoA + HCO3- <=> ADP + Orthophosphate + Malonyl-CoA (R00742, EC 6.4.1.2). Catalysed by acetyl-CoA carboxylase, biotin carboxylase subunit: accC (ACKRAT_06810), accC (ACKRAT_10705); acetyl-CoA carboxylase carboxyl transferase subunit beta: accD (ACKRAT_07960).
* Acetate <=> Acetyl-CoA. ATP + Acetate + CoA <=> AMP + Diphosphate + Acetyl-CoA (R00235, EC 6.2.1.1). Catalysed by acetyl-CoA synthetase: acsA (ACKRAT_08275), acsA (ACKRAT_10200).
* Malonyl-CoA <=> Dodecanoyl-[acyl-carrier protein]. Malonyl-CoA + Acetyl-CoA <=> Dodecanoyl-[acyl-carrier protein] (R11671). Catalysed by enoyl-[acyl-carrier protein] reductase I: fabI (ACKRAT_03165).
* Oxaloacetate <=> Phosphoenolpyruvate. ATP + Oxaloacetate <=> ADP + Phosphoenolpyruvate + CO2 (R00341, EC 4.1.1.49). Catalysed by phosphoenolpyruvate carboxykinase (ATP): pckA (ACKRAT_08510).
* Phosphoenolpyruvate + Glycerone <=> Pyruvate + Glycerone phosphate (R01012, EC 2.7.1.121). Catalysed by phosphoenolpyruvate---glycerone phosphotransferase subunit DhaK: dhaK (ACKRAT_00480).
* Pyruvate <=> Acetyl-CoA. Pyruvate + CoA + NAD+ <=> Acetyl-CoA + CO2 + NADH + H+ (R00209, EC 1.2.1.104). Catalysed by pyruvate dehydrogenase E1 component subunit alpha: pdhA (ACKRAT_04725); dihydrolipoyl dehydrogenase: lpdA; pyruvate dehydrogenase E2 component (dihydrolipoyllysine-residue acetyltransferase): ACKRAT_04735.
* Dimethylallyl diphosphate <=> tRNA containing 6-isopentenyladenosine. Dimethylallyl diphosphate + tRNA adenine <=> Diphosphate + tRNA containing 6-isopentenyladenosine (R01122, EC 2.5.1.75). Catalysed by tRNA dimethylallyltransferase: miaA (ACKRAT_05620).
* Menaquinone <=> Menaquinol. Menaquinone + H+ + NADH <=> Menaquinol + NAD+ (R02964, EC 1.6.5.2). Catalysed by NAD(P)H dehydrogenase (quinone): wrbA (ACKRAT_01410).
* Phylloquinol <=> Phylloquinone. Phylloquinone + NADH + H+ <=> Phylloquinol + NAD+ (R03816, EC 1.6.5.2). Catalysed by NAD(P)H dehydrogenase (quinone): wrbA.
* 2-Oxoglutarate <=> Succinyl-CoA. 2-Oxoglutarate + CoA + NAD+ <=> Succinyl-CoA + CO2 + NADH + H+ (R08549, EC 1.2.1.105). Catalysed by dihydrolipoyl dehydrogenase: lpdA; 2-oxoglutarate dehydrogenase E2 component (dihydrolipoamide succinyltransferase): odhB (ACKRAT_07370).
* L-Glutamate <=> 2-Oxoglutarate. 2 L-Glutamate + NADP+ <=> L-Glutamine + 2-Oxoglutarate + NADPH + H+ (R00114, EC 1.4.1.13). Catalysed by glutamate synthase (NADPH) large chain: gltB (ACKRAT_12655).
* L-Glutamate <=> L-Glutamyl 5-phosphate. ATP + L-Glutamate <=> ADP + L-Glutamyl 5-phosphate (R00239, EC 2.7.2.11). Catalysed by glutamate 5-kinase: proB (ACKRAT_11770).
* Uroporphyrinogen I <=> Coproporphyrinogen I. Uroporphyrinogen I <=> Coproporphyrinogen I + 4 CO2 (R04972, EC 4.1.1.37). Catalysed by uroporphyrinogen decarboxylase: hemE.
* Coproporphyrinogen III <=> Coproporphyrin III. Coproporphyrinogen III + 3 Oxygen <=> Coproporphyrin III + 3 Hydrogen peroxide (R04178, EC 1.3.3.15). Catalysed by protoporphyrinogen/coproporphyrinogen III oxidase: hemY.
* Heme <=> Heme O. Heme + H2O + trans,trans-Farnesyl diphosphate <=> Heme O + Diphosphate (R07411, EC 2.5.1.141). Catalysed by heme o synthase: cyoE (ACKRAT_02610), cyoE (ACKRAT_04870).
* L-Cystathionine <=> L-Homocysteine. L-Cystathionine + H2O <=> L-Homocysteine + Ammonia + Pyruvate (R01286, EC 4.4.1.13). Catalysed by cysteine-S-conjugate beta-lyase: ACKRAT_13225.
* 2-(2'-Methylthio)ethylmalic acid <=> 3-(2'-Methylthio)ethylmalic acid (R08620, EC 4.2.1.170). Catalysed by 3-isopropylmalate/(R)-2-methylmalate dehydratase large subunit: leuC.
* D-Glycerate <=> 2-Phospho-D-glycerate. D-Glycerate + ATP <=> 2-Phospho-D-glycerate + ADP (R08572, EC 2.7.1.165). Catalysed by glycerate 2-kinase: ACKRAT_12295, ACKRAT_13470.
* 2-Phospho-D-glycerate <=> Phosphoenolpyruvate. 2-Phospho-D-glycerate <=> Phosphoenolpyruvate + H2O (R00658, EC 4.2.1.11). Catalysed by enolase 1/2/3: eno (ACKRAT_02440).
* 2-Phospho-D-glycerate <=> 3-Phospho-D-glycerate (R01518, EC 5.4.2.12). Catalysed by 2,3-bisphosphoglycerate-independent phosphoglycerate mutase: gpmI (ACKRAT_02435).
* Ammonia <=> L-Glutamine. L-Glutamine + H2O <=> L-Glutamate + Ammonia (R00256, EC 3.5.1.2, 6.3.5.5). Catalysed by carbamoyl-phosphate synthase large subunit: ACKRAT_12305; carbamoyl-phosphate synthase small subunit: carA; phosphoribosylformylglycinamidine synthase subunit PurQ / glutaminase: purQ (ACKRAT_04610).
* L-Proline <=> (S)-1-Pyrroline-5-carboxylate. L-Proline + NAD+ <=> (S)-1-Pyrroline-5-carboxylate + NADH + H+ (R01248, EC 1.5.1.2). Catalysed by pyrroline-5-carboxylate reductase: proC (ACKRAT_00625), proC (ACKRAT_01530).
* L-Proline <=> (S)-1-Pyrroline-5-carboxylate. L-Proline + NADP+ <=> (S)-1-Pyrroline-5-carboxylate + NADPH + H+ (R01251, EC 1.5.1.2). Catalysed by pyrroline-5-carboxylate reductase: proC.
* ATP + Glycerol <=> ADP + sn-Glycerol 3-phosphate (R00847, EC 2.7.1.30). Catalysed by glycerol kinase: glpK (ACKRAT_03000).
* ADP <=> ATP. ATP + NDP <=> ADP + Nucleoside triphosphate (R00331, EC 2.7.4.6). Catalysed by nucleoside-diphosphate kinase: ndk (ACKRAT_07090).
* D-Fructose 6-phosphate <=> D-Fructose 1,6-bisphosphate. ATP + D-Fructose 6-phosphate <=> ADP + D-Fructose 1,6-bisphosphate (R00756, EC 2.7.1.11). Catalysed by 6-phosphofructokinase 1: pfkA (ACKRAT_07950).
* D-Fructose 1,6-bisphosphate <=> Glycerone phosphate + D-Glyceraldehyde 3-phosphate (R01068, EC 4.1.2.13). Catalysed by fructose-bisphosphate aldolase, class I: ACKRAT_11755.
* D-Glyceraldehyde 3-phosphate <=> Glycerone phosphate (R01015, EC 5.3.1.1). Catalysed by triosephosphate isomerase (TIM): tpiA (ACKRAT_02430).
* D-Glyceraldehyde 3-phosphate <=> 3-Phospho-D-glyceroyl phosphate. D-Glyceraldehyde 3-phosphate + Orthophosphate + NAD+ <=> 3-Phospho-D-glyceroyl phosphate + NADH + H+ (R01061, EC 1.2.1.12). Catalysed by glyceraldehyde 3-phosphate dehydrogenase (phosphorylating): gap (ACKRAT_02420).
* D-Glyceraldehyde 3-phosphate + D-Fructose 6-phosphate <=> D-Erythrose 4-phosphate + D-Xylulose 5-phosphate. D-Fructose 6-phosphate + D-Glyceraldehyde 3-phosphate <=> D-Erythrose 4-phosphate + D-Xylulose 5-phosphate (R01067, EC 2.2.1.1). Catalysed by transketolase: tkt (ACKRAT_05710).
* D-Glyceraldehyde 3-phosphate + Sedoheptulose 7-phosphate <=> D-Xylulose 5-phosphate + D-Ribose 5-phosphate. Sedoheptulose 7-phosphate + D-Glyceraldehyde 3-phosphate <=> D-Ribose 5-phosphate + D-Xylulose 5-phosphate (R01641, EC 2.2.1.1). Catalysed by transketolase: tkt.
* D-Ribose 5-phosphate <=> D-Ribulose 5-phosphate (R01056, EC 5.3.1.6). Catalysed by ribose 5-phosphate isomerase A: rpiA (ACKRAT_11720); ribose 5-phosphate isomerase B: rpiB (ACKRAT_12150).
* D-Glyceraldehyde 3-phosphate + Sedoheptulose 7-phosphate <=> D-Erythrose 4-phosphate + D-Fructose 6-phosphate. Sedoheptulose 7-phosphate + D-Glyceraldehyde 3-phosphate <=> D-Erythrose 4-phosphate + D-Fructose 6-phosphate (R08575, EC 2.2.1.2). Catalysed by transaldolase: fsa (ACKRAT_12190).
* D-Fructose 6-phosphate <=> D-Fructose 1,6-bisphosphate. D-Fructose 1,6-bisphosphate + H2O <=> D-Fructose 6-phosphate + Orthophosphate (R00762, EC 3.1.3.11). Catalysed by fructose-1,6-bisphosphatase III: ACKRAT_00325.
* 2-Oxoadipate <=> Glutaryl-CoA. 2-Oxoadipate + CoA + NAD+ <=> Glutaryl-CoA + CO2 + NADH + H+ (R01933, EC 1.2.1.-). Catalysed by dihydrolipoyl dehydrogenase: lpdA; 2-oxoglutarate dehydrogenase E2 component (dihydrolipoamide succinyltransferase): odhB.
* Indole <=> L-Tryptophan. L-Serine + Indole <=> L-Tryptophan + H2O (R00674, EC 4.2.1.20). Catalysed by tryptophan synthase alpha chain: trpA; tryptophan synthase beta chain: trpB.
* 2,3,4,5-Tetrahydrodipicolinate <=> N-Acetyl-L-2-amino-6-oxopimelate. 2,3,4,5-Tetrahydrodipicolinate + Acetyl-CoA + H2O <=> N-Acetyl-L-2-amino-6-oxopimelate + CoA (R04364, EC 2.3.1.89). Catalysed by tetrahydrodipicolinate N-acetyltransferase: dapD (ACKRAT_07435).
* L-Arginine <=> Urea + L-Ornithine. L-Arginine + H2O <=> L-Ornithine + Urea (R00551, EC 3.5.3.1). Catalysed by arginase: rocF (ACKRAT_01610).
* Isocitrate <=> Oxalosuccinate. Isocitrate + NADP+ <=> Oxalosuccinate + NADPH + H+ (R01899, EC 1.1.1.42). Catalysed by isocitrate dehydrogenase: icd (ACKRAT_07920).
* Oxalosuccinate <=> 2-Oxoglutarate. Oxalosuccinate <=> 2-Oxoglutarate + CO2 (R00268, EC 1.1.1.42). Catalysed by isocitrate dehydrogenase: icd.
* (S)-Malate <=> Fumarate. (S)-Malate <=> Fumarate + H2O (R01082, EC 4.2.1.2). Catalysed by fumarate hydratase, class II: fumC (ACKRAT_09755).
* alpha-D-Glucose 6-phosphate <=> beta-D-Glucose 6-phosphate (R02739, EC 5.3.1.9). Catalysed by glucose-6-phosphate isomerase: ACKRAT_02900.
* beta-D-Glucose 6-phosphate <=> D-Glucono-1,5-lactone 6-phosphate. beta-D-Glucose 6-phosphate + NADP+ <=> D-Glucono-1,5-lactone 6-phosphate + NADPH + H+ (R02736, EC 1.1.1.363, 1.1.1.49). Catalysed by glucose-6-phosphate 1-dehydrogenase: zwf (ACKRAT_06925), zwf (ACKRAT_10975).
* D-Glucono-1,5-lactone 6-phosphate <=> 6-Phospho-D-gluconate. D-Glucono-1,5-lactone 6-phosphate + H2O <=> 6-Phospho-D-gluconate (R02035, EC 3.1.1.31). Catalysed by 6-phosphogluconolactonase: ACKRAT_10500.
* 6-Phospho-D-gluconate <=> D-Ribulose 5-phosphate. 6-Phospho-D-gluconate + NADP+ <=> D-Ribulose 5-phosphate + CO2 + NADPH + H+ (R01528, EC 1.1.1.44). Catalysed by 6-phosphogluconate dehydrogenase: gndA (ACKRAT_06915), gnd (ACKRAT_10980).
* 6-Phospho-D-gluconate <=> D-Ribulose 5-phosphate. 6-Phospho-D-gluconate + NAD+ <=> D-Ribulose 5-phosphate + CO2 + NADH + H+ (R10221, EC 1.1.1.343). Catalysed by 6-phosphogluconate dehydrogenase: gndA, gnd.
* beta-D-Glucose 6-phosphate <=> D-Glucono-1,5-lactone 6-phosphate. beta-D-Glucose 6-phosphate + NAD+ <=> D-Glucono-1,5-lactone 6-phosphate + NADH + H+ (R10907, EC 1.1.1.363). Catalysed by glucose-6-phosphate 1-dehydrogenase: zwf.
* alpha-D-Glucose 6-phosphate <=> beta-D-Fructose 6-phosphate (R02740, EC 5.3.1.9). Catalysed by glucose-6-phosphate isomerase: ACKRAT_02900.
* alpha-D-Glucose 6-phosphate <=> D-Fructose 6-phosphate (R13199, EC 5.3.1.9). Catalysed by glucose-6-phosphate isomerase: ACKRAT_02900.
* D-Gluconic acid <=> 6-Phospho-D-gluconate. ATP + D-Gluconic acid <=> ADP + 6-Phospho-D-gluconate (R01737, EC 2.7.1.12). Catalysed by gluconokinase: gntK (ACKRAT_13335).
* D-Glucose 6-phosphate <=> D-Fructose 6-phosphate (R00771, EC 5.3.1.9). Catalysed by glucose-6-phosphate isomerase: ACKRAT_02900.
* Starch <=> D-Glucose 1-phosphate. Starch + Orthophosphate <=> Amylose + D-Glucose 1-phosphate (R02111, EC 2.4.1.1). Catalysed by 4-alpha-glucanotransferase: malQ (ACKRAT_01450); pullulanase: pulA (ACKRAT_05110).
* L-Homoserine <=> O-Succinyl-L-homoserine. Succinyl-CoA + L-Homoserine <=> CoA + O-Succinyl-L-homoserine (R01777, EC 2.3.1.46). Catalysed by homoserine O-succinyltransferase/O-acetyltransferase: metA (ACKRAT_00720).
* Succinate <=> Succinyl-CoA. ATP + Succinate + CoA <=> ADP + Orthophosphate + Succinyl-CoA (R00405, EC 6.2.1.5). Catalysed by succinyl-CoA synthetase alpha subunit: sucD (ACKRAT_05360); succinyl-CoA synthetase beta subunit: sucC (ACKRAT_05355).
* Succinate <=> Fumarate. Quinone + Succinate <=> Hydroquinone + Fumarate (R02164, EC 1.3.5.1). Catalysed by succinate dehydrogenase flavoprotein subunit: sdhA (ACKRAT_07785); succinate dehydrogenase iron-sulfur subunit: sdhB (ACKRAT_07780).
* Fe-coproporphyrin III <=> Coproporphyrin III. Fe-coproporphyrin III + 2 H+ <=> Coproporphyrin III + Fe2+ (R11329, EC 4.99.1.9). Catalysed by protoporphyrin/coproporphyrin ferrochelatase: hemH.
* Aminofructose 6-phosphate <=> Iminoerythrose 4-phosphate. Aminofructose 6-phosphate + D-Ribose 5-phosphate <=> Iminoerythrose 4-phosphate + Sedoheptulose 7-phosphate (R06590, EC 2.2.1.1). Catalysed by transketolase: tkt.
* IMP <=> 1-(5'-Phosphoribosyl)-5-formamido-4-imidazolecarboxamide. IMP + H2O <=> 1-(5'-Phosphoribosyl)-5-formamido-4-imidazolecarboxamide (R01127, EC 3.5.4.10). Catalysed by phosphoribosylaminoimidazolecarboxamide formyltransferase / IMP cyclohydrolase: purH (ACKRAT_04635).
* Xanthosine 5'-phosphate <=> Xanthine. Xanthosine 5'-phosphate + Diphosphate <=> Xanthine + 5-Phospho-alpha-D-ribose 1-diphosphate (R02142, EC 2.4.2.8). Catalysed by hypoxanthine phosphoribosyltransferase: hpt (ACKRAT_14035).
* Xanthosine <=> Xanthine. Xanthosine + Orthophosphate <=> Xanthine + alpha-D-Ribose 1-phosphate (R02297, EC 2.4.2.1). Catalysed by purine-nucleoside phosphorylase: deoD (ACKRAT_07335).
* Sulfate <=> Adenylyl sulfate. ATP + Sulfate <=> Diphosphate + Adenylyl sulfate (R00529, EC 2.7.7.4). Catalysed by sulfate adenylyltransferase: sat (ACKRAT_00090).
* 5-Phosphoribosylamine <=> 5-Phospho-alpha-D-ribose 1-diphosphate. 5-Phosphoribosylamine + Diphosphate + L-Glutamate <=> L-Glutamine + 5-Phospho-alpha-D-ribose 1-diphosphate + H2O (R01072, EC 2.4.2.14). Catalysed by amidophosphoribosyltransferase: purF (ACKRAT_04620).
* Apo-[acyl-carrier protein] <=> Acyl-carrier protein. CoA + Apo-[acyl-carrier protein] <=> Adenosine 3',5'-bisphosphate + Acyl-carrier protein (R01625, EC 2.7.8.7). Catalysed by holo-[acyl-carrier protein] synthase: acpS (ACKRAT_11975).
* Bilirubin beta-diglucuronide <=> D-Urobilinogen. Bilirubin beta-diglucuronide + 2 H2O + 3 Reduced acceptor <=> D-Urobilinogen + 2 D-Glucuronate + 3 Acceptor (R04979, EC 3.2.1.31). Catalysed by beta-glucuronidase: uidA (ACKRAT_10265).
* 5'-Phosphoribosylglycinamide <=> 5'-Phosphoribosyl-N-formylglycinamide. 10-Formyltetrahydrofolate + 5'-Phosphoribosylglycinamide <=> Tetrahydrofolate + 5'-Phosphoribosyl-N-formylglycinamide (R04325, EC 2.1.2.2). Catalysed by phosphoribosylglycinamide formyltransferase 1: purN (ACKRAT_04630).
* 5'-Phosphoribosyl-N-formylglycinamide <=> 2-(Formamido)-N1-(5'-phosphoribosyl)acetamidine. ATP + 5'-Phosphoribosyl-N-formylglycinamide + L-Glutamine + H2O <=> ADP + Orthophosphate + 2-(Formamido)-N1-(5'-phosphoribosyl)acetamidine + L-Glutamate (R04463, EC 6.3.5.3). Catalysed by phosphoribosylformylglycinamidine synthase subunit PurS: purS (ACKRAT_04605); phosphoribosylformylglycinamidine synthase subunit PurQ / glutaminase: purQ; phosphoribosylformylglycinamidine synthase subunit PurL: purL (ACKRAT_04615).
* 2-(Formamido)-N1-(5'-phosphoribosyl)acetamidine <=> Aminoimidazole ribotide. ATP + 2-(Formamido)-N1-(5'-phosphoribosyl)acetamidine <=> ADP + Orthophosphate + Aminoimidazole ribotide (R04208, EC 6.3.3.1). Catalysed by phosphoribosylformylglycinamidine cyclo-ligase: purM (ACKRAT_04625).
* Aminoimidazole ribotide <=> 5-Carboxyamino-1-(5-phospho-D-ribosyl)imidazole. ATP + Aminoimidazole ribotide + HCO3- <=> ADP + Orthophosphate + 5-Carboxyamino-1-(5-phospho-D-ribosyl)imidazole (R07404, EC 6.3.4.18). Catalysed by 5-(carboxyamino)imidazole ribonucleotide synthase: purK (ACKRAT_04595).
* 1-(5-Phospho-D-ribosyl)-5-amino-4-imidazolecarboxylate <=> 1-(5'-Phosphoribosyl)-5-amino-4-(N-succinocarboxamide)-imidazole. ATP + 1-(5-Phospho-D-ribosyl)-5-amino-4-imidazolecarboxylate + L-Aspartate <=> ADP + Orthophosphate + 1-(5'-Phosphoribosyl)-5-amino-4-(N-succinocarboxamide)-imidazole (R04591, EC 6.3.2.6). Catalysed by phosphoribosylaminoimidazole-succinocarboxamide synthase: purC (ACKRAT_04600).
* 1-(5'-Phosphoribosyl)-5-amino-4-(N-succinocarboxamide)-imidazole <=> 1-(5'-Phosphoribosyl)-5-amino-4-imidazolecarboxamide. 1-(5'-Phosphoribosyl)-5-amino-4-(N-succinocarboxamide)-imidazole <=> Fumarate + 1-(5'-Phosphoribosyl)-5-amino-4-imidazolecarboxamide (R04559, EC 4.3.2.2). Catalysed by adenylosuccinate lyase: purB (ACKRAT_10450).
* 1-(5'-Phosphoribosyl)-5-amino-4-imidazolecarboxamide <=> 1-(5'-Phosphoribosyl)-5-formamido-4-imidazolecarboxamide. 10-Formyltetrahydrofolate + 1-(5'-Phosphoribosyl)-5-amino-4-imidazolecarboxamide <=> Tetrahydrofolate + 1-(5'-Phosphoribosyl)-5-formamido-4-imidazolecarboxamide (R04560, EC 2.1.2.3). Catalysed by phosphoribosylaminoimidazolecarboxamide formyltransferase / IMP cyclohydrolase: purH.
* UDP-glucose <=> D-Glucose 1-phosphate. UTP + D-Glucose 1-phosphate <=> Diphosphate + UDP-glucose (R00289, EC 2.7.7.9). Catalysed by UTP--glucose-1-phosphate uridylyltransferase: galU (ACKRAT_03230).
* Enzyme N6-(dihydrolipoyl)lysine + NAD+ <=> Enzyme N6-(lipoyl)lysine + NADH + H+ (R07618, EC 1.8.1.4). Catalysed by dihydrolipoyl dehydrogenase: lpdA.

## Other genes on the map
* plsX (ACKRAT_05260): phosphate acyltransferase [K03621; EC 2.3.1.274]

## Modules complete in this genome
* Valine/isoleucine biosynthesis, pyruvate => valine / 2-oxobutanoate => isoleucine (M00019)
* Cysteine biosynthesis, serine => cysteine (M00021)
* Shikimate pathway, phosphoenolpyruvate + erythrose-4P => chorismate (M00022)
* Menaquinone biosynthesis, chorismate (+ polyprenyl-PP) => menaquinol (M00116)
* C5 isoprenoid biosynthesis, non-mevalonate pathway (M00096)
* Leucine biosynthesis, 2-oxoisovalerate => 2-oxoisocaproate (M00432)
